Starch and sucrose metabolism in Salmonella enterica subsp enterica serovar Agona str 67 H 09
Subsystem of AGORA2 Salmonella enterica subsp enterica serovar Agona str 67 H 09, a genome-scale metabolic model of Salmonella enterica subsp enterica serovar Agona str 67 H 09, version 2.01. It holds 24 reactions and 27 genes.

1. Amylomaltase (maltotriose) (AMALT1), EC 2.4.1.25
   Maltose + maltotriose → D-glucose + Maltotetraose  (cytosol)
   Genes: SA67_RS14810

2. beta-glucosidase (methyl-alpha-D-glucoside) (MADGBG), EC 3.2.1.21
   H2O + alpha-Methyl-D-glucoside ⇌ D-glucose + methanol  (cytosol)
   Genes: WP_000871527.1 or SA67_RS13525

3. beta-glucosidase (MBDGBG), EC 3.2.1.21
   H2O + beta-Methylglucoside ⇌ D-glucose + methanol  (cytosol)
   Genes: WP_000871527.1 or SA67_RS13525

4. Sucrose:sucrose 1F-beta-D-fructosyltransferase (S1FBFRCTSLT)
   2 Sucrose ⇌ 1F-beta-D-Fructosylsucrose + D-glucose  (cytosol)
   Genes: WP_000191407.1 or SA67_RS21350

5. Amylomaltase (maltotetraose) (AMALT2), EC 2.4.1.25
   Maltose + Maltotetraose → D-glucose + maltopentaose  (cytosol)
   Genes: SA67_RS14810

6. Amylomaltase (maltopentaose) (AMALT3), EC 2.4.1.25
   Maltose + maltopentaose → D-glucose + Maltohexaose  (cytosol)
   Genes: SA67_RS14810

7. Amylomaltase (maltohexaose) (AMALT4), EC 2.4.1.25
   Maltose + Maltohexaose → D-glucose + maltoheptaose  (cytosol)
   Genes: SA67_RS14810

8. Maltodextrin phosphorylase (maltoheptaose) (MLTP3), EC 2.4.1.1
   maltoheptaose + phosphate ⇌ D-Glucose 1-phosphate + Maltohexaose  (cytosol)
   Genes: SA67_RS14805 or WP_000082241.1

9. 3 phospho D glyceroyl phosphate alpha D glucose 1 phosphate 6 phosphotransferase (G16BPS)
   3-Phospho-D-glyceroyl phosphate + D-Glucose 1-phosphate ⇌ 3-Phospho-D-glycerate + Alpha-D-Glucose 1,6-bisphosphate  (cytosol)
   Genes: SA67_RS24390

10. Glucose-1-phosphate cytidylyltransferase (EC 2.7.7.33) (G1PCT)
   CTP + D-Glucose 1-phosphate + H+ ⇌ CDPglucose + Diphosphate  (cytosol)
   Genes: SA67_RS23360 or WP_000648785.1

11. Maltodextrin phosphorylase (maltopentaose) (MLTP1), EC 2.4.1.1
   maltopentaose + phosphate ⇌ D-Glucose 1-phosphate + Maltotetraose  (cytosol)
   Genes: WP_000082241.1 or SA67_RS14805

12. Maltodextrin phosphorylase (maltohexaose) (MLTP2), EC 2.4.1.1
   Maltohexaose + phosphate ⇌ D-Glucose 1-phosphate + maltopentaose  (cytosol)
   Genes: SA67_RS14805 or WP_000082241.1

13. 1,4-beta-D-Glucan glucohydrolase (BGLA), EC 3.2.1.21
   cellobiose + H2O → 2 D-glucose  (cytosol)
   Genes: SA67_RS13525 or WP_000871527.1

14. beta-glucoside kinase, cellobiose kinase (CELLBK)
   ATP + cellobiose → 6-Phospho-beta-D-glucosyl-(1,4)-D-glucose + ADP + H+  (cytosol)
   Genes: WP_001257320.1 or SA67_RS22265

15. glycogen synthase (ADPGlc) (GLCS1), EC 2.4.1.21
   ADP alpha-D-glucoside(2-) → ADP + Glycogen + H+  (cytosol)
   Genes: SA67_RS14710

16. glycogen phosphorylase (GLCP)
   Glycogen + phosphate → D-Glucose 1-phosphate  (cytosol)
   Genes: (WP_000082241.1 or SA67_RS14805) or (WP_000993424.1 or SA67_RS14715)

17. Alpha-Glucosidase (MALT), EC 3.2.1.20
   H2O + Maltose → 2 D-glucose  (cytosol)
   Genes: WP_000107277.1 or SA67_RS08930

18. maltose-6-phosphate hydrolase (MALT6PH), EC 3.2.1.122
   H2O + Maltose 6-phosphate → D-Glucose 6-phosphate + D-glucose  (cytosol)

19. alpha,alpha-trehalose-phosphate synthase (UDP-forming) (TRE6PS), EC 2.4.1.15
   D-Glucose 6-phosphate + UDPglucose → H+ + alpha,alpha-Trehalose 6-phosphate + UDP  (cytosol)
   Genes: SA67_RS19775

20. trehalose-6-phosphate hydrolase (TRE6PH), EC 3.2.1.93
   H2O + alpha,alpha-Trehalose 6-phosphate → D-Glucose 6-phosphate + D-glucose  (cytosol)
   Genes: SA67_RS26040

21. trehalose-phosphatase (TRE6PP), EC 3.1.3.12
   H2O + alpha,alpha-Trehalose 6-phosphate → phosphate + Trehalose  (cytosol)
   Genes: SA67_RS19780

22. Alpha, Alpha-Trehalase (TREH), EC 3.2.1.28
   H2O + Trehalose → 2 D-glucose  (cytosol)
   Genes: (SA67_RS19180 or WP_000934254.1 or WP_000612835.1) or SA67_RS14390

23. maltose O-acetyltransferase (MALTATr), EC 2.3.1.79
   Acetyl-CoA + Maltose ⇌ Acetyl-maltose + CoA  (cytosol)
   Genes: SA67_RS09260 or WP_001278793.1

24. UDPglucose Pyrophosphohydrolase (UDPGP), EC 3.6.1.45, 3.6.1.8, 3.6.1.9
   H2O + UDPglucose → D-Glucose 1-phosphate + 2 H+ + UMP  (cytosol)
   Genes: SA67_RS09370